Lactobacillus kunkeei strain LMbo (Tjmoutinho/Lactobacillus): Retinol metabolism
Organism: Apilactobacillus kunkeei
4 reactions and 4 genes.
The model file names no subsystems; reactions are grouped by the subsystem or pathway that their identifiers have in BiGG, VMH, KEGG or MetaCyc, so a group may be only a fragment of its pathway.

1. Palmitoyl-CoA:retinol O-acyltransferase (rxn01701_c), EC 2.3.1.76
   Palmitoyl-CoA + Retinol <=> CoA + Retinol palmitate  (cytosol)
   Genes: 148814_._13_._peg_._427

2. Acyl-CoA:retinol O-acyltransferase (rxn06160_c), EC 2.3.1.76
   Retinol + Acyl-CoA <=> CoA + H+ + Retinyl ester  (cytosol)
   Genes: 148814_._13_._peg_._427

3. Retinol:NAD+ oxidoreductase (rxn01530_c), EC 1.1.1.1, 1.1.1.105
   NAD + Retinol <=> NADH + H+ + Retinal  (cytosol)
   Genes: 148814_._13_._peg_._1036 or 148814_._13_._peg_._1344 or 148814_._13_._peg_._187

4. Palmitoyl-CoA:retinol O-acyltransferase (rxn11892_c), EC 2.3.1.76
   Palmitoyl-CoA + 11-cis-Retinol <=> CoA + 11-cis-Retinyl palmitate  (cytosol)
   Genes: 148814_._13_._peg_._427

Genes: 148814_._13_._peg_._427, 148814_._13_._peg_._1036, 148814_._13_._peg_._1344, 148814_._13_._peg_._187